Generated by homology with MetaCyc database (JunGeng/Microbiota-D3): coenzyme A biosynthesis I (prokaryotic)
Organism: Eubacterium ventriosum ATCC 27560
3 reactions and 2 genes.

1. phosphopantothenoylcysteine synthetase (P-PANTOCYSLIG-RXN), EC 6.3.2.5
   (R)-4'-phosphopantothenate + CTP + L-cysteine -> CMP + diphosphate + H+ + (R)-4'-phosphopantothenoyl-L-cysteine  (system)
   Genes: coaBC [WP_005359927.1]

2. phosphopantothenoylcysteine decarboxylase;4'-phosphopantothenoylcysteine decarboxylase (P-PANTOCYSDECARB-RXN), EC 4.1.1.36
   H+ + (R)-4'-phosphopantothenoyl-L-cysteine -> CO2 + 4'-phosphopantetheine  (system)
   Genes: coaBC [WP_005359927.1]

3. 4'-phosphopantetheine adenylyltransferase;pantetheine-phosphate adenylyltransferase;4'-phosphopantotheine adenylyltransferase (PANTEPADENYLYLTRAN-RXN), EC 2.7.7.3
   ATP + 4'-phosphopantetheine + H+ -> 3'-dephospho-CoA + diphosphate  (system)
   Genes: coaD [WP_005362768.1]

Genes: coaBC, coaD